374_genome (pavan-kumar-s/community_modelling): UMP biosynthesis III
Organism: an organism or community that the file does not name
9 reactions and 7 genes.

1. L-Glutamine amidohydrolase, EC 6.3.5.5, 2.7.2.9
   H2O + L-Glutamine => L-Glutamate + NH3  (cytosol)
   Genes: (NODE_3_370367_367143 and NODE_3_371709_370453) or NODE_1_262155_263903

2. hydrogen-carbonate:L-glutamine amido-ligase (ADP-forming, carbamate-phosphorylating), EC 6.3.5.5, 2.7.2.9
   H2O + 2 ATP + L-Glutamine + H2CO3 => 2 H+ + 2 ADP + Phosphate + L-Glutamate + Carbamoylphosphate  (cytosol)
   Genes: NODE_3_370367_367143 and NODE_3_371709_370453

3. Carbamoyl-phosphate:L-aspartate carbamoyltransferase, EC 2.1.3.2
   Carbamoylphosphate + L-Aspartate <=> H+ + Phosphate + N-Carbamoyl-L-aspartate  (cytosol)

4. (S)-Dihydroorotate amidohydrolase, EC 3.5.2.3
   H2O + S-Dihydroorotate <=> H+ + N-Carbamoyl-L-aspartate  (cytosol)
   Genes: NODE_1_793278_794537

5. (S)-dihydroorotate:NAD+ oxidoreductase, EC 1.3.1.14
   NAD + S-Dihydroorotate => H+ + NADH + Orotate  (cytosol)
   Genes: NODE_1_795451_796365

6. Orotidine-5'-phosphate:diphosphate phospho-alpha-D-ribosyl-transferase, EC 2.4.2.10
   PRPP + Orotate => H+ + PPi + Orotidylic acid  (cytosol)
   Genes: NODE_3_236943_236266

7. orotidine-5'-phosphate carboxy-lyase (UMP-forming), EC 4.1.1.23
   H+ + Orotidylic acid => CO2 + UMP  (cytosol)
   Genes: NODE_1_796392_797054

8. rxn07456, EC 6.3.5.5, 2.7.2.9
   2 ATP + NH3 + H2CO3 => 2 H+ + 2 ADP + Phosphate + Carbamoylphosphate  (cytosol)
   Genes: NODE_3_370367_367143 and NODE_3_371709_370453

9. 5-fluorouridine monophosphate:diphosphate phospho-alpha-D-ribosyl-transferase, EC 2.4.2.10
   PRPP + 5-FU => PPi + 5-Fluorouridine monophosphate  (cytosol)
   Genes: NODE_3_236943_236266

Genes: NODE_3_370367_367143, NODE_3_371709_370453, NODE_1_262155_263903, NODE_1_796392_797054, NODE_1_795451_796365, NODE_3_236943_236266, NODE_1_793278_794537